Metabolic pathways - Bacillus aquiflavi (part 2 of 6)
KEGG pathway baqu01100
Organism: Bacillus aquiflavi (Prokaryotes > Bacteria > Bacilli > Bacillus)
Projected from a reference pathway through KEGG orthologs, so not all of it need apply to this organism.
Only part of this genome's gene assignments is listed here.

## Cysteine biosynthesis, methionine => cysteine (module M00609, complete in this genome)
1) L-Methionine <=> S-Adenosyl-L-methionine. Orthophosphate + Diphosphate + S-Adenosyl-L-methionine <=> ATP + L-Methionine + H2O (R00177, EC 2.5.1.6). Catalysed by S-adenosylmethionine synthetase: metK (K6959_13320).
2) S-Adenosyl-L-methionine <=> S-Adenosyl-L-homocysteine (R10404, EC 2.1.1.-). Catalysed by putative AdoMet-dependent methyltransferase: K6959_18310.
3) S-Adenosyl-L-homocysteine <=> S-Ribosyl-L-homocysteine. S-Adenosyl-L-homocysteine + H2O <=> S-Ribosyl-L-homocysteine + Adenine (R00194, EC 3.2.2.9). Catalysed by adenosylhomocysteine nucleosidase: mtnN (K6959_11490).
4) S-Ribosyl-L-homocysteine <=> L-Homocysteine. S-Ribosyl-L-homocysteine <=> (S)-4,5-Dihydroxypentane-2,3-dione + L-Homocysteine (R01291, EC 4.4.1.21). Catalysed by S-ribosylhomocysteine lyase: K6959_13380.
5) L-Homocysteine <=> L-Cystathionine. O-Acetyl-L-serine + L-Homocysteine <=> L-Cystathionine + Acetate (R10305, EC 2.5.1.134). Catalysed by cystathionine beta-synthase (O-acetyl-L-serine): K6959_18315.
6) L-Cystathionine <=> L-Cysteine. L-Cystathionine + H2O <=> L-Cysteine + Ammonia + 2-Oxobutanoate (R01001, EC 4.4.1.1). Catalysed by cystathionine gamma-lyase / homocysteine desulfhydrase: K6959_18320.

## Guanine ribonucleotide biosynthesis, IMP => GDP,GTP (module M00050, complete in this genome)
1) IMP <=> Xanthosine 5'-phosphate. IMP + NAD+ + H2O <=> Xanthosine 5'-phosphate + NADH + H+ (R01130, EC 1.1.1.205). Catalysed by IMP dehydrogenase: guaB (K6959_16805).
2) Xanthosine 5'-phosphate <=> GMP. ATP + Xanthosine 5'-phosphate + Ammonia <=> AMP + Diphosphate + GMP (R01230, EC 6.3.5.2). Catalysed by GMP synthase (glutamine-hydrolysing): guaA (K6959_00925). Alternatively: ATP + Xanthosine 5'-phosphate + L-Glutamine + H2O <=> AMP + Diphosphate + GMP + L-Glutamate (R01231, EC 6.3.5.2). Catalysed by GMP synthase (glutamine-hydrolysing): guaA.
3) GMP <=> GDP. ATP + GMP <=> ADP + GDP (R00332, EC 2.7.4.8). Catalysed by guanylate kinase: gmk (K6959_05690).
4) GDP <=> GTP. ATP + GDP <=> ADP + GTP (R00330, EC 2.7.4.6). Catalysed by nucleoside-diphosphate kinase: ndk.

## Pyrimidine ribonucleotide biosynthesis, UMP => UDP/UTP,CDP/CTP (module M00052, complete in this genome)
1) UMP <=> UDP. ATP + UMP <=> ADP + UDP (R00158, EC 2.7.4.22). Catalysed by uridylate kinase: pyrH (K6959_06030).
2) UDP <=> UTP. ATP + UDP <=> ADP + UTP (R00156, EC 2.7.4.6). Catalysed by nucleoside-diphosphate kinase: ndk.
3) UTP <=> CTP. ATP + UTP + Ammonia <=> ADP + Orthophosphate + CTP (R00571, EC 6.3.4.2). Catalysed by CTP synthase: K6959_15310. Alternatively: ATP + UTP + L-Glutamine + H2O <=> ADP + Orthophosphate + CTP + L-Glutamate (R00573, EC 6.3.4.2). Catalysed by CTP synthase: K6959_15310.
4) CTP <=> CDP. ATP + CDP <=> ADP + CTP (R00570, EC 2.7.4.6). Catalysed by nucleoside-diphosphate kinase: ndk.

## NAD biosynthesis, aspartate => quinolinate => NAD (module M00115, complete in this genome)
1) L-Aspartate <=> Iminoaspartate. L-Aspartate + Oxygen <=> Iminoaspartate + Hydrogen peroxide (R00481, EC 1.4.3.16). Catalysed by L-aspartate oxidase: nadB (K6959_11905).
2) Iminoaspartate <=> Quinolinate. Quinolinate + 2 H2O + Orthophosphate <=> Iminoaspartate + Glycerone phosphate (R04292, EC 2.5.1.72). Catalysed by quinolinate synthase: nadA (K6959_11895).
3) Quinolinate <=> Nicotinate D-ribonucleotide. Nicotinate D-ribonucleotide + Diphosphate + CO2 <=> Quinolinate + 5-Phospho-alpha-D-ribose 1-diphosphate (R03348, EC 2.4.2.19). Catalysed by nicotinate-nucleotide pyrophosphorylase (carboxylating): nadC (K6959_11900).
4) Nicotinate D-ribonucleotide <=> Deamino-NAD+. ATP + Nicotinate D-ribonucleotide <=> Diphosphate + Deamino-NAD+ (R03005, EC 2.7.7.18). Catalysed by nicotinate-nucleotide adenylyltransferase: K6959_11390.
5) Deamino-NAD+ <=> NAD+. ATP + Deamino-NAD+ + Ammonia <=> AMP + Diphosphate + NAD+ (R00189, EC 6.3.1.5). Catalysed by NAD+ synthase: nadE (K6959_03735), nadE (K6959_11880).

## Pantothenate biosynthesis, valine/L-aspartate => pantothenate (module M00119, complete in this genome)
1) L-Valine <=> 3-Methyl-2-oxobutanoic acid. Reaction R01214 (ilvE), as in step 5 of module M00019.
2) 3-Methyl-2-oxobutanoic acid <=> 2-Dehydropantoate. 5,10-Methylenetetrahydrofolate + 3-Methyl-2-oxobutanoic acid + H2O <=> Tetrahydrofolate + 2-Dehydropantoate (R01226, EC 2.1.2.11). Catalysed by 3-methyl-2-oxobutanoate hydroxymethyltransferase: panB (K6959_09770).
3) 2-Dehydropantoate <=> (R)-Pantoate. (R)-Pantoate + NADP+ <=> 2-Dehydropantoate + NADPH + H+ (R02472, EC 1.1.1.169). Catalysed by 2-dehydropantoate 2-reductase: K6959_05395.
4) New starting compound: L-Aspartate <=> beta-Alanine. L-Aspartate <=> beta-Alanine + CO2 (R00489, EC 4.1.1.11). Catalysed by aspartate 1-decarboxylase: K6959_08130, panD (K6959_09760).
5) (R)-Pantoate + beta-Alanine <=> Pantothenate. ATP + (R)-Pantoate + beta-Alanine <=> AMP + Diphosphate + Pantothenate (R02473, EC 6.3.2.1). Catalysed by pantoate--beta-alanine ligase: panC (K6959_09765).

## Pentose phosphate pathway, non-oxidative phase, fructose-6P => ribose-5P (module M00007, complete in this genome)
1) D-Fructose 6-phosphate + D-Glyceraldehyde 3-phosphate <=> D-Erythrose 4-phosphate + D-Xylulose 5-phosphate (R01067, EC 2.2.1.1). Catalysed by transketolase: tkt (K6959_06565).
2) D-Erythrose 4-phosphate + D-Fructose 6-phosphate <=> Sedoheptulose 7-phosphate + D-Glyceraldehyde 3-phosphate. Sedoheptulose 7-phosphate + D-Glyceraldehyde 3-phosphate <=> D-Erythrose 4-phosphate + D-Fructose 6-phosphate (R08575, EC 2.2.1.2). Catalysed by transaldolase: fsa (K6959_15290).
3) Sedoheptulose 7-phosphate + D-Glyceraldehyde 3-phosphate <=> D-Ribose 5-phosphate + D-Xylulose 5-phosphate (R01641, EC 2.2.1.1). Catalysed by transketolase: tkt.
4) D-Xylulose 5-phosphate <=> D-Ribulose 5-phosphate. D-Ribulose 5-phosphate <=> D-Xylulose 5-phosphate (R01529, EC 5.1.3.1). Catalysed by ribulose-phosphate 3-epimerase: rpe (K6959_05740).
5) D-Ribulose 5-phosphate <=> D-Ribose 5-phosphate. D-Ribose 5-phosphate <=> D-Ribulose 5-phosphate (R01056, EC 5.3.1.6). Catalysed by ribose 5-phosphate isomerase B: rpiB (K6959_15215).

## Biotin biosynthesis, pimeloyl-ACP/CoA => biotin (module M00123, complete in this genome)
1) Pimeloyl-[acyl-carrier protein] <=> 8-Amino-7-oxononanoate. Pimeloyl-[acyl-carrier protein] + L-Alanine <=> 8-Amino-7-oxononanoate + Acyl-carrier protein + CO2 (R10124, EC 2.3.1.47). Catalysed by 8-amino-7-oxononanoate synthase: bioF (K6959_16185).
2) New starting compound: Pimeloyl-CoA <=> 8-Amino-7-oxononanoate. Pimeloyl-CoA + L-Alanine <=> 8-Amino-7-oxononanoate + CoA + CO2 (R03210, EC 2.3.1.47). Catalysed by 8-amino-7-oxononanoate synthase: bioF.
3) 8-Amino-7-oxononanoate <=> 7,8-Diaminononanoate. Reaction R03231.
- Alternative to step 3: 8-Amino-7-oxononanoate <=> 7,8-Diaminononanoate. L-Lysine + 8-Amino-7-oxononanoate <=> L-2-Aminoadipate 6-semialdehyde + 7,8-Diaminononanoate (R10699, EC 2.6.1.105). Catalysed by lysine---8-amino-7-oxononanoate aminotransferase: bioA (K6959_16180).
4) 7,8-Diaminononanoate <=> Dethiobiotin. ATP + 7,8-Diaminononanoate + CO2 <=> ADP + Orthophosphate + Dethiobiotin (R03182, EC 6.3.3.3). Catalysed by dethiobiotin synthetase: bioD (K6959_16190).
5) Dethiobiotin <=> Biotin. Dethiobiotin + Sulfur donor + 2 S-Adenosyl-L-methionine + 2 e- + 2 H+ <=> Biotin + 2 L-Methionine + 2 5'-Deoxyadenosine (R01078, EC 2.8.1.6). Catalysed by biotin synthase: bioB (K6959_15255).

## Molybdenum cofactor biosynthesis, GTP => molybdenum cofactor (module M00880, complete in this genome)
1) GTP <=> (8S)-3',8-Cyclo-7,8-dihydroguanosine 5'-triphosphate. GTP + S-Adenosyl-L-methionine + Reduced acceptor <=> (8S)-3',8-Cyclo-7,8-dihydroguanosine 5'-triphosphate + 5'-Deoxyadenosine + L-Methionine + Acceptor (R09394, EC 4.1.99.22). Catalysed by GTP 3',8-cyclase: moaA (K6959_03950).
2) (8S)-3',8-Cyclo-7,8-dihydroguanosine 5'-triphosphate <=> Precursor Z. (8S)-3',8-Cyclo-7,8-dihydroguanosine 5'-triphosphate + H2O <=> Precursor Z + Diphosphate (R11372, EC 4.6.1.17). Catalysed by cyclic pyranopterin monophosphate synthase: moaC (K6959_00370).
3) Precursor Z <=> Molybdopterin. Precursor Z + 2 Thiocarboxy-[sulfur-carrier protein] <=> Molybdopterin + 2 Sulfur-carrier protein (R09395, EC 2.8.1.12). Catalysed by molybdopterin synthase catalytic subunit: K6959_15490.
4) Molybdopterin <=> Adenylated molybdopterin. ATP + Molybdopterin <=> Diphosphate + Adenylated molybdopterin (R09726, EC 2.7.7.75). Catalysed by molybdopterin adenylyltransferase: K6959_12875.
5) Adenylated molybdopterin <=> Molybdoenzyme molybdenum cofactor. Adenylated molybdopterin + Molybdate <=> Molybdoenzyme molybdenum cofactor + AMP + H2O (R09735, EC 2.10.1.1). Catalysed by molybdopterin molybdotransferase: K6959_03955.

## Adenine ribonucleotide biosynthesis, IMP => ADP,ATP (module M00049, complete in this genome)
1) IMP <=> N6-(1,2-Dicarboxyethyl)-AMP. GTP + IMP + L-Aspartate <=> GDP + Orthophosphate + N6-(1,2-Dicarboxyethyl)-AMP (R01135, EC 6.3.4.4). Catalysed by adenylosuccinate synthase: K6959_16515.
2) N6-(1,2-Dicarboxyethyl)-AMP <=> AMP. N6-(1,2-Dicarboxyethyl)-AMP <=> Fumarate + AMP (R01083, EC 4.3.2.2). Catalysed by adenylosuccinate lyase: purB (K6959_01025).
3) AMP <=> ADP. ATP + AMP <=> 2 ADP (R00127, EC 2.7.4.3). Catalysed by adenylate kinase: K6959_17525.
4) ADP <=> ATP. ATP + NDP <=> ADP + Nucleoside triphosphate (R00331, EC 2.7.4.6). Catalysed by nucleoside-diphosphate kinase: ndk.

## Polyamine biosynthesis, arginine => agmatine => putrescine => spermidine (module M00133, complete in this genome)
1) L-Arginine <=> Agmatine. L-Arginine <=> Agmatine + CO2 (R00566, EC 4.1.1.19). Catalysed by arginine decarboxylase: K6959_05080.
2) Agmatine <=> Putrescine. Agmatine + H2O <=> Putrescine + Urea (R01157, EC 3.5.3.11). Catalysed by agmatinase: speB (K6959_15380).
3) New starting compound: S-Adenosyl-L-methionine <=> S-Adenosylmethioninamine. S-Adenosyl-L-methionine + H+ <=> S-Adenosylmethioninamine + CO2 (R00178, EC 4.1.1.50). Catalysed by S-adenosylmethionine decarboxylase: speD (K6959_12660).
4) S-Adenosylmethioninamine + Putrescine <=> Spermidine. S-Adenosylmethioninamine + Putrescine <=> 5'-Methylthioadenosine + Spermidine (R01920, EC 2.5.1.16). Catalysed by spermidine synthase: speE (K6959_15385).

## C1-unit interconversion, prokaryotes (module M00140, complete in this genome)
1) Tetrahydrofolate <=> 5,10-Methylenetetrahydrofolate. 5,10-Methylenetetrahydrofolate + Glycine + H2O <=> Tetrahydrofolate + L-Serine (R00945, EC 2.1.2.1). Catalysed by glycine hydroxymethyltransferase: K6959_15200.
2) 5,10-Methylenetetrahydrofolate <=> 5,10-Methenyltetrahydrofolate. 5,10-Methylenetetrahydrofolate + NADP+ <=> 5,10-Methenyltetrahydrofolate + NADPH (R01220, EC 1.5.1.5). Catalysed by methylenetetrahydrofolate dehydrogenase (NADP+) / methenyltetrahydrofolate cyclohydrolase: folD (K6959_10710).
3) 5,10-Methenyltetrahydrofolate <=> 10-Formyltetrahydrofolate. 5,10-Methenyltetrahydrofolate + H2O <=> 10-Formyltetrahydrofolate + H+ (R01655, EC 3.5.4.9). Catalysed by methylenetetrahydrofolate dehydrogenase (NADP+) / methenyltetrahydrofolate cyclohydrolase: folD.
4) 10-Formyltetrahydrofolate <=> Tetrahydrofolate. Tetrahydrofolate + Formate + ATP <=> ADP + Orthophosphate + 10-Formyltetrahydrofolate (R00943, EC 6.3.4.3). Catalysed by formate--tetrahydrofolate ligase: K6959_09355.

## Leucine biosynthesis, 2-oxoisovalerate => 2-oxoisocaproate (module M00432, complete in this genome)
1) 3-Methyl-2-oxobutanoic acid + Acetyl-CoA <=> alpha-Isopropylmalate. alpha-Isopropylmalate + CoA <=> Acetyl-CoA + 3-Methyl-2-oxobutanoic acid + H2O (R01213, EC 2.3.3.13). Catalysed by 2-isopropylmalate synthase: K6959_12170.
2) alpha-Isopropylmalate => (2R,3S)-3-Isopropylmalate. alpha-Isopropylmalate <=> 2-Isopropylmaleate + H2O (R03968, EC 4.2.1.33). Catalysed by 3-isopropylmalate/(R)-2-methylmalate dehydratase large subunit: leuC (K6959_12160); 3-isopropylmalate/(R)-2-methylmalate dehydratase small subunit: leuD (K6959_12155). Then: (2R,3S)-3-Isopropylmalate <=> 2-Isopropylmaleate + H2O (R04001, EC 4.2.1.33). Catalysed by 3-isopropylmalate/(R)-2-methylmalate dehydratase large subunit: leuC; 3-isopropylmalate/(R)-2-methylmalate dehydratase small subunit: leuD.
3) (2R,3S)-3-Isopropylmalate <=> 4-Methyl-2-oxopentanoate. (2R,3S)-3-Isopropylmalate + NAD+ <=> (2S)-2-Isopropyl-3-oxosuccinate + NADH + H+ (R04426, EC 1.1.1.85). Catalysed by 3-isopropylmalate dehydrogenase: leuB (K6959_12165). Then: 4-Methyl-2-oxopentanoate + CO2 <=> (2S)-2-Isopropyl-3-oxosuccinate (R01652). Non-enzymatic.

## Proline metabolism (module M00972, complete in this genome)
1) L-Ornithine <=> L-Glutamate 5-semialdehyde. L-Ornithine + 2-Oxoglutarate <=> L-Glutamate 5-semialdehyde + L-Glutamate (R00667, EC 2.6.1.13). Catalysed by ornithine--oxo-acid transaminase: K6959_13690.
2) L-Glutamate 5-semialdehyde <=> (S)-1-Pyrroline-5-carboxylate. L-Glutamate 5-semialdehyde <=> (S)-1-Pyrroline-5-carboxylate + H2O (R03314). Non-enzymatic.
3) (S)-1-Pyrroline-5-carboxylate <=> L-Proline. L-Proline + NAD+ <=> (S)-1-Pyrroline-5-carboxylate + NADH + H+ (R01248, EC 1.5.1.2). Catalysed by pyrroline-5-carboxylate reductase: proC (K6959_10450). Alternatively: L-Proline + NADP+ <=> (S)-1-Pyrroline-5-carboxylate + NADPH + H+ (R01251, EC 1.5.1.2). Catalysed by pyrroline-5-carboxylate reductase: proC.
4) L-Proline <=> (S)-1-Pyrroline-5-carboxylate. L-Proline + Quinone <=> (S)-1-Pyrroline-5-carboxylate + Hydroquinone (R01253, EC 1.5.5.2). Catalysed by proline dehydrogenase: K6959_08535, K6959_14165.

## Thiamine salvage pathway, HMP/HET => TMP (module M00899, complete in this genome)
1) 5-(2-Hydroxyethyl)-4-methylthiazole <=> 4-Methyl-5-(2-phosphooxyethyl)thiazole. ATP + 5-(2-Hydroxyethyl)-4-methylthiazole <=> ADP + 4-Methyl-5-(2-phosphooxyethyl)thiazole (R04448, EC 2.7.1.50). Catalysed by hydroxyethylthiazole kinase: thiM (K6959_07910).
2) New starting compound: 4-Amino-5-hydroxymethyl-2-methylpyrimidine <=> 4-Amino-2-methyl-5-(phosphooxymethyl)pyrimidine. ATP + 4-Amino-5-hydroxymethyl-2-methylpyrimidine <=> ADP + 4-Amino-2-methyl-5-(phosphooxymethyl)pyrimidine (R03471, EC 2.7.1.49). Catalysed by hydroxymethylpyrimidine/phosphomethylpyrimidine kinase: thiD (K6959_07905).
3) 4-Amino-2-methyl-5-(phosphooxymethyl)pyrimidine <=> 4-Amino-5-hydroxymethyl-2-methylpyrimidine diphosphate. ATP + 4-Amino-2-methyl-5-(phosphooxymethyl)pyrimidine <=> ADP + 4-Amino-5-hydroxymethyl-2-methylpyrimidine diphosphate (R04509, EC 2.7.4.7). Catalysed by hydroxymethylpyrimidine/phosphomethylpyrimidine kinase: thiD.
4) 4-Amino-5-hydroxymethyl-2-methylpyrimidine diphosphate + 4-Methyl-5-(2-phosphooxyethyl)thiazole <=> Thiamin monophosphate. 4-Amino-5-hydroxymethyl-2-methylpyrimidine diphosphate + 4-Methyl-5-(2-phosphooxyethyl)thiazole <=> Diphosphate + Thiamin monophosphate (R03223, EC 2.5.1.3). Catalysed by thiamine-phosphate pyrophosphorylase: thiE (K6959_07915).

## Serine biosynthesis, glycerate-3P => serine (module M00020, complete in this genome)
1) 3-Phospho-D-glycerate <=> 3-Phosphonooxypyruvate. 3-Phospho-D-glycerate + NAD+ <=> 3-Phosphonooxypyruvate + NADH + H+ (R01513, EC 1.1.1.95). Catalysed by D-3-phosphoglycerate dehydrogenase / 2-oxoglutarate reductase: serA (K6959_10140).
2) 3-Phosphonooxypyruvate <=> O-Phospho-L-serine. O-Phospho-L-serine + 2-Oxoglutarate <=> 3-Phosphonooxypyruvate + L-Glutamate (R04173, EC 2.6.1.52). Catalysed by phosphoserine aminotransferase: serC (K6959_03465).
3) O-Phospho-L-serine <=> L-Serine. O-Phospho-L-serine + H2O <=> L-Serine + Orthophosphate (R00582, EC 3.1.3.3). Catalysed by phosphoserine phosphatase: K6959_13615.

## C10-C20 isoprenoid biosynthesis, bacteria (module M00364, complete in this genome)
1) Dimethylallyl diphosphate + Isopentenyl diphosphate <=> Geranyl diphosphate. Dimethylallyl diphosphate + Isopentenyl diphosphate <=> Diphosphate + Geranyl diphosphate (R01658, EC 2.5.1.1). Catalysed by geranylgeranyl diphosphate synthase, type II: K6959_10695.
2) Geranyl diphosphate + Isopentenyl diphosphate <=> trans,trans-Farnesyl diphosphate. Geranyl diphosphate + Isopentenyl diphosphate <=> Diphosphate + trans,trans-Farnesyl diphosphate (R02003, EC 2.5.1.10). Catalysed by geranylgeranyl diphosphate synthase, type II: K6959_10695.
3) trans,trans-Farnesyl diphosphate + Isopentenyl diphosphate <=> Geranylgeranyl diphosphate. trans,trans-Farnesyl diphosphate + Isopentenyl diphosphate <=> Diphosphate + Geranylgeranyl diphosphate (R02061, EC 2.5.1.29). Catalysed by geranylgeranyl diphosphate synthase, type II: K6959_10695.

## Phosphatidylethanolamine (PE) biosynthesis, PA => PS => PE (module M00093, complete in this genome)
1) Phosphatidate <=> CDP-diacylglycerol. CTP + Phosphatidate <=> Diphosphate + CDP-diacylglycerol (R01799, EC 2.7.7.41). Catalysed by phosphatidate cytidylyltransferase: K6959_06045.
2) CDP-diacylglycerol <=> Phosphatidylserine. CDP-diacylglycerol + L-Serine <=> CMP + Phosphatidylserine (R01800, EC 2.7.8.8). Catalysed by CDP-diacylglycerol---serine O-phosphatidyltransferase: pssA (K6959_11425).
3) Phosphatidylserine <=> Phosphatidylethanolamine. Phosphatidylserine <=> Phosphatidylethanolamine + CO2 (R02055, EC 4.1.1.65). Catalysed by phosphatidylserine decarboxylase: K6959_11420.

## Arginine biosynthesis, ornithine => arginine (module M00844, complete in this genome)
1) Carbamoyl phosphate + L-Ornithine <=> L-Citrulline. Carbamoyl phosphate + L-Ornithine <=> Orthophosphate + L-Citrulline (R01398, EC 2.1.3.3). Catalysed by ornithine carbamoyltransferase: argF (K6959_04005).
2) L-Citrulline + L-Aspartate <=> N-(L-Arginino)succinate. ATP + L-Citrulline + L-Aspartate <=> AMP + Diphosphate + N-(L-Arginino)succinate (R01954, EC 6.3.4.5). Catalysed by argininosuccinate synthase: K6959_12860.
3) N-(L-Arginino)succinate <=> L-Arginine + Fumarate. N-(L-Arginino)succinate <=> Fumarate + L-Arginine (R01086, EC 4.3.2.1). Catalysed by argininosuccinate lyase: argH (K6959_12855).

## Cysteine biosynthesis, serine => cysteine (module M00021, complete in this genome)
1) L-Serine <=> O-Acetyl-L-serine. L-Serine + Acetyl-CoA <=> O-Acetyl-L-serine + CoA (R00586, EC 2.3.1.30). Catalysed by serine O-acetyltransferase: cysE (K6959_17310).
2) O-Acetyl-L-serine + Hydrogen sulfide <=> L-Cysteine. O-Acetyl-L-serine + Hydrogen sulfide <=> L-Cysteine + Acetate (R00897, EC 2.5.1.47). Catalysed by cysteine synthase: cysK (K6959_03115), cysK (K6959_17145).

## Phosphate acetyltransferase-acetate kinase pathway, acetyl-CoA => acetate (module M00579, complete in this genome)
1) Acetyl-CoA <=> Acetyl phosphate. Acetyl-CoA + Orthophosphate <=> CoA + Acetyl phosphate (R00230, EC 2.3.1.8). Catalysed by phosphate acetyltransferase: pta (K6959_15440).
2) Acetyl phosphate <=> Acetate. ATP + Acetate <=> ADP + Acetyl phosphate (R00315, EC 2.7.2.1). Catalysed by acetate kinase: K6959_12885.

## UDP-ManNAcA biosynthesis, UDP-GlcNAc => UDP-ManNAcA (module M01014, complete in this genome)
1) UDP-N-acetyl-alpha-D-glucosamine <=> UDP-N-acetyl-D-mannosamine (R00420, EC 5.1.3.14). Catalysed by UDP-N-acetylglucosamine 2-epimerase (non-hydrolysing): wecB (K6959_15190).
2) UDP-N-acetyl-D-mannosamine <=> UDP-N-acetyl-D-mannosaminouronate. UDP-N-acetyl-D-mannosamine + 2 NAD+ + H2O <=> UDP-N-acetyl-D-mannosaminouronate + 2 NADH + 2 H+ (R03317, EC 1.1.1.336). Catalysed by UDP-N-acetyl-D-mannosaminuronic acid dehydrogenase: K6959_04245.

## Histidine biosynthesis, PRPP => histidine (module M00026, partly present)
1) 5-Phospho-alpha-D-ribose 1-diphosphate <=> 1-(5-Phospho-D-ribosyl)-ATP. 1-(5-Phospho-D-ribosyl)-ATP + Diphosphate <=> ATP + 5-Phospho-alpha-D-ribose 1-diphosphate (R01071, EC 2.4.2.17). Catalysed by ATP phosphoribosyltransferase: hisG (K6959_14575).
2) 1-(5-Phospho-D-ribosyl)-ATP <=> Phosphoribosyl-AMP. 1-(5-Phospho-D-ribosyl)-ATP + H2O <=> Phosphoribosyl-AMP + Diphosphate (R04035, EC 3.6.1.31). Catalysed by phosphoribosyl-AMP cyclohydrolase / phosphoribosyl-ATP pyrophosphohydrolase: hisIE (K6959_14550).
3) Phosphoribosyl-AMP <=> 5-(5-Phospho-D-ribosylaminoformimino)-1-(5-phosphoribosyl)-imidazole-4-carboxamide. Phosphoribosyl-AMP + H2O <=> 5-(5-Phospho-D-ribosylaminoformimino)-1-(5-phosphoribosyl)-imidazole-4-carboxamide (R04037, EC 3.5.4.19). Catalysed by phosphoribosyl-AMP cyclohydrolase / phosphoribosyl-ATP pyrophosphohydrolase: hisIE.
4) 5-(5-Phospho-D-ribosylaminoformimino)-1-(5-phosphoribosyl)-imidazole-4-carboxamide <=> N-(5'-Phospho-D-1'-ribulosylformimino)-5-amino-1-(5''-phospho-D-ribosyl)-4-imidazolecarboxamide (R04640, EC 5.3.1.16). Catalysed by phosphoribosylformimino-5-aminoimidazole carboxamide ribotide isomerase: hisA (K6959_14560).
5) N-(5'-Phospho-D-1'-ribulosylformimino)-5-amino-1-(5''-phospho-D-ribosyl)-4-imidazolecarboxamide <=> D-erythro-1-(Imidazol-4-yl)glycerol 3-phosphate. N-(5'-Phospho-D-1'-ribulosylformimino)-5-amino-1-(5''-phospho-D-ribosyl)-4-imidazolecarboxamide + L-Glutamine <=> D-erythro-1-(Imidazol-4-yl)glycerol 3-phosphate + 1-(5'-Phosphoribosyl)-5-amino-4-imidazolecarboxamide + L-Glutamate (R04558, EC 4.3.2.10). Catalysed by imidazole glycerol-phosphate synthase subunit HisF: hisF (K6959_14555).
6) D-erythro-1-(Imidazol-4-yl)glycerol 3-phosphate <=> 3-(Imidazol-4-yl)-2-oxopropyl phosphate. D-erythro-1-(Imidazol-4-yl)glycerol 3-phosphate <=> 3-(Imidazol-4-yl)-2-oxopropyl phosphate + H2O (R03457, EC 4.2.1.19). Catalysed by imidazoleglycerol-phosphate dehydratase: hisB (K6959_14565).
7) 3-(Imidazol-4-yl)-2-oxopropyl phosphate <=> L-Histidinol phosphate. L-Histidinol phosphate + 2-Oxoglutarate <=> 3-(Imidazol-4-yl)-2-oxopropyl phosphate + L-Glutamate (R03243, EC 2.6.1.9). Catalysed by histidinol-phosphate aminotransferase: hisC (K6959_00790), hisC (K6959_09875).
8) L-Histidinol phosphate <=> L-Histidinol. L-Histidinol phosphate + H2O <=> L-Histidinol + Orthophosphate (R03013, EC 3.1.3.15). Catalysed by histidinol-phosphatase (PHP family): hisJ (K6959_12955).
9) L-Histidinol <=> L-Histidinal. L-Histidinol + NAD+ <=> L-Histidinal + NADH + H+ (R03012, EC 1.1.1.23). Catalysed by histidinol dehydrogenase: hisD (K6959_14570).
10) L-Histidinal <=> L-Histidine. L-Histidinal + H2O + NAD+ <=> L-Histidine + NADH + H+ (R01163, EC 1.1.1.23). Catalysed by histidinol dehydrogenase: hisD.

## De novo purine biosynthesis, PRPP + glutamine => IMP (module M00048, partly present)
1) 5-Phospho-alpha-D-ribose 1-diphosphate + L-Glutamine <=> 5-Phosphoribosylamine. 5-Phosphoribosylamine + Diphosphate + L-Glutamate <=> L-Glutamine + 5-Phospho-alpha-D-ribose 1-diphosphate + H2O (R01072, EC 2.4.2.14). Catalysed by amidophosphoribosyltransferase: purF (K6959_01045).
2) 5-Phosphoribosylamine <=> 5'-Phosphoribosylglycinamide. ATP + 5-Phosphoribosylamine + Glycine <=> ADP + Orthophosphate + 5'-Phosphoribosylglycinamide (R04144, EC 6.3.4.13). Catalysed by phosphoribosylamine---glycine ligase: purD (K6959_01060).
3) 5'-Phosphoribosylglycinamide <=> 5'-Phosphoribosyl-N-formylglycinamide. Reaction R04325 or R06974.
4) 5'-Phosphoribosyl-N-formylglycinamide <=> 2-(Formamido)-N1-(5'-phosphoribosyl)acetamidine. ATP + 5'-Phosphoribosyl-N-formylglycinamide + L-Glutamine + H2O <=> ADP + Orthophosphate + 2-(Formamido)-N1-(5'-phosphoribosyl)acetamidine + L-Glutamate (R04463, EC 6.3.5.3). Catalysed by phosphoribosylformylglycinamidine synthase subunit PurS: purS (K6959_01030); phosphoribosylformylglycinamidine synthase subunit PurQ / glutaminase: purQ (K6959_01035); phosphoribosylformylglycinamidine synthase subunit PurL: purL (K6959_01040).
5) 2-(Formamido)-N1-(5'-phosphoribosyl)acetamidine <=> Aminoimidazole ribotide. ATP + 2-(Formamido)-N1-(5'-phosphoribosyl)acetamidine <=> ADP + Orthophosphate + Aminoimidazole ribotide (R04208, EC 6.3.3.1). Catalysed by phosphoribosylformylglycinamidine cyclo-ligase: purM (K6959_01050).
6) Aminoimidazole ribotide <=> 5-Carboxyamino-1-(5-phospho-D-ribosyl)imidazole. ATP + Aminoimidazole ribotide + HCO3- <=> ADP + Orthophosphate + 5-Carboxyamino-1-(5-phospho-D-ribosyl)imidazole (R07404, EC 6.3.4.18). Catalysed by 5-(carboxyamino)imidazole ribonucleotide synthase: purK (K6959_01020).
7) 5-Carboxyamino-1-(5-phospho-D-ribosyl)imidazole <=> 1-(5-Phospho-D-ribosyl)-5-amino-4-imidazolecarboxylate (R07405, EC 5.4.99.18). Catalysed by 5-(carboxyamino)imidazole ribonucleotide mutase: purE (K6959_01015).
8) 1-(5-Phospho-D-ribosyl)-5-amino-4-imidazolecarboxylate <=> 1-(5'-Phosphoribosyl)-5-amino-4-(N-succinocarboxamide)-imidazole. ATP + 1-(5-Phospho-D-ribosyl)-5-amino-4-imidazolecarboxylate + L-Aspartate <=> ADP + Orthophosphate + 1-(5'-Phosphoribosyl)-5-amino-4-(N-succinocarboxamide)-imidazole (R04591, EC 6.3.2.6). Catalysed by phosphoribosylaminoimidazole-succinocarboxamide synthase: K6959_15745.
9) 1-(5'-Phosphoribosyl)-5-amino-4-(N-succinocarboxamide)-imidazole <=> 1-(5'-Phosphoribosyl)-5-amino-4-imidazolecarboxamide. 1-(5'-Phosphoribosyl)-5-amino-4-(N-succinocarboxamide)-imidazole <=> Fumarate + 1-(5'-Phosphoribosyl)-5-amino-4-imidazolecarboxamide (R04559, EC 4.3.2.2). Catalysed by adenylosuccinate lyase: purB.
10) 1-(5'-Phosphoribosyl)-5-amino-4-imidazolecarboxamide <=> 1-(5'-Phosphoribosyl)-5-formamido-4-imidazolecarboxamide. 10-Formyltetrahydrofolate + 1-(5'-Phosphoribosyl)-5-amino-4-imidazolecarboxamide <=> Tetrahydrofolate + 1-(5'-Phosphoribosyl)-5-formamido-4-imidazolecarboxamide (R04560, EC 2.1.2.3). Catalysed by phosphoribosylaminoimidazolecarboxamide formyltransferase / IMP cyclohydrolase: purH (K6959_01055).
11) 1-(5'-Phosphoribosyl)-5-formamido-4-imidazolecarboxamide <=> IMP. IMP + H2O <=> 1-(5'-Phosphoribosyl)-5-formamido-4-imidazolecarboxamide (R01127, EC 3.5.4.10). Catalysed by phosphoribosylaminoimidazolecarboxamide formyltransferase / IMP cyclohydrolase: purH.

## Reductive citrate cycle (Arnon-Buchanan cycle) (module M00173, partly present)
1) Acetyl-CoA <=> Pyruvate. 2 Reduced ferredoxin + Acetyl-CoA + CO2 + 2 H+ <=> 2 Oxidized ferredoxin + Pyruvate + CoA (R01196, EC 1.2.7.1, 1.2.7.11). Catalysed by pyruvate ferredoxin oxidoreductase alpha subunit: K6959_04715; pyruvate ferredoxin oxidoreductase gamma subunit: K6959_04710; 2-oxoglutarate/2-oxoacid ferredoxin oxidoreductase subunit alpha: K6959_06295; 2-oxoglutarate/2-oxoacid ferredoxin oxidoreductase subunit beta: K6959_06300.
2) Pyruvate <=> Phosphoenolpyruvate. Reaction R00199 or R00206.
3) Phosphoenolpyruvate <=> Oxaloacetate. Reaction R00345.
- Alternative to steps 2-3: Pyruvate <=> Oxaloacetate. ATP + Pyruvate + HCO3- <=> ADP + Orthophosphate + Oxaloacetate (R00344, EC 6.4.1.1). Catalysed by pyruvate carboxylase: pyc (K6959_05170).
4) Oxaloacetate <=> (S)-Malate. Reaction R00342 (mdh), as in step 10 of module M00009.
5) (S)-Malate <=> Fumarate. Reaction R01082 (K6959_02240, fumC), as in step 9 of module M00009.
6) Fumarate <=> Succinate. Reaction R02164 (sdhA, sdhB, K6959_12460), as in step 8 of module M00009.
7) Succinate <=> Succinyl-CoA. Reaction R00405 (sucD, sucC), as in step 7 of module M00009.
8) Succinyl-CoA <=> 2-Oxoglutarate. Reaction R01197 (K6959_06295, K6959_06300), as in the alternative to steps 4-5 of module M00009.
9) 2-Oxoglutarate <=> Isocitrate. Reaction R00267 (icd), as in step 3 of module M00009.
10) Isocitrate <=> cis-Aconitate. Reaction R01900 (acnA), as in step 2 of module M00009.
11) cis-Aconitate <=> Citrate. Reaction R01325 (acnA), as in step 2 of module M00009.
12) Citrate <=> (3S)-Citryl-CoA. Reaction R01322.
13) (3S)-Citryl-CoA <=> Oxaloacetate + Acetyl-CoA. Reaction R00354.

## Catechol meta-cleavage, catechol => acetyl-CoA / 4-methylcatechol => propanoyl-CoA (module M00569, partly present)
1) Catechol <=> 2-Hydroxymuconate semialdehyde. Catechol + Oxygen <=> 2-Hydroxymuconate semialdehyde (R00816, EC 1.13.11.2). Catalysed by catechol 2,3-dioxygenase: K6959_02290.
2) 2-Hydroxymuconate semialdehyde <=> 2-Hydroxymuconate. 2-Hydroxymuconate semialdehyde + NAD+ + H2O <=> 2-Hydroxymuconate + NADH + H+ (R02762, EC 1.2.1.85). Catalysed by aminomuconate-semialdehyde/2-hydroxymuconate-6-semialdehyde dehydrogenase: K6959_02320.
3) 2-Hydroxymuconate <=> gamma-Oxalocrotonate (R03966, EC 5.3.2.6). Catalysed by 4-oxalocrotonate tautomerase: K6959_02315, K6959_15410.
4) gamma-Oxalocrotonate <=> 2-Hydroxy-2,4-pentadienoate. gamma-Oxalocrotonate <=> 2-Hydroxy-2,4-pentadienoate + CO2 (R02602, EC 4.1.1.77). Catalysed by 2-oxo-3-hexenedioate decarboxylase: K6959_02310.
5) 2-Hydroxy-2,4-pentadienoate <=> 4-Hydroxy-2-oxopentanoate. 2-Hydroxy-2,4-pentadienoate + H2O <=> 4-Hydroxy-2-oxopentanoate (R02601, EC 4.2.1.80). Catalysed by 2-keto-4-pentenoate hydratase: K6959_02295.
6) 4-Hydroxy-2-oxopentanoate <=> Pyruvate + Acetaldehyde. Reaction R00750.
7) Acetaldehyde <=> Acetyl-CoA. Acetaldehyde + CoA + NAD+ <=> Acetyl-CoA + NADH + H+ (R00228, EC 1.2.1.10). Catalysed by acetaldehyde dehydrogenase: K6959_02300.
8) New starting compound: 4-Methylcatechol <=> 2-Hydroxy-5-methyl-cis,cis-muconic semialdehyde. 4-Methylcatechol + Oxygen <=> 2-Hydroxy-5-methyl-cis,cis-muconic semialdehyde (R05295, EC 1.13.11.2). Catalysed by catechol 2,3-dioxygenase: K6959_02290.
9) 2-Hydroxy-5-methyl-cis,cis-muconic semialdehyde <=> 2-Hydroxy-5-methyl-cis,cis-muconate. 2-Hydroxy-5-methyl-cis,cis-muconic semialdehyde + NAD+ + H2O <=> 2-Hydroxy-5-methyl-cis,cis-muconate + NADH + H+ (R05353, EC 1.2.1.85). Catalysed by aminomuconate-semialdehyde/2-hydroxymuconate-6-semialdehyde dehydrogenase: K6959_02320.
10) 2-Hydroxy-5-methyl-cis,cis-muconate <=> 2-Oxo-5-methyl-cis-muconate (R05389, EC 5.3.2.6). Catalysed by 4-oxalocrotonate tautomerase: K6959_02315, K6959_15410.
11) 2-Oxo-5-methyl-cis-muconate <=> 2-Hydroxy-cis-hex-2,4-dienoate. 2-Oxo-5-methyl-cis-muconate <=> 2-Hydroxy-cis-hex-2,4-dienoate + CO2 (R05374, EC 4.1.1.77). Catalysed by 2-oxo-3-hexenedioate decarboxylase: K6959_02310.
12) 2-Hydroxy-cis-hex-2,4-dienoate <=> 4-Hydroxy-2-oxohexanoic acid. Reaction R05864.
13) 4-Hydroxy-2-oxohexanoic acid <=> Pyruvate + Propanal. Reaction R05298.
14) Propanal <=> Propanoyl-CoA. Reaction R09097.

## Glycolysis (Embden-Meyerhof pathway), glucose => pyruvate (module M00001, partly present)
1) alpha-D-Glucose <=> alpha-D-Glucose 6-phosphate. Reaction R01786 or R02189 or R09085.
2) alpha-D-Glucose 6-phosphate <=> D-Fructose 6-phosphate. Reaction R13199.
3) D-Fructose 6-phosphate <=> D-Fructose 1,6-bisphosphate. ATP + D-Fructose 6-phosphate <=> ADP + D-Fructose 1,6-bisphosphate (R00756, EC 2.7.1.11). Catalysed by 6-phosphofructokinase 1: pfkA (K6959_12750).
4) D-Fructose 1,6-bisphosphate <=> Glycerone phosphate + D-Glyceraldehyde 3-phosphate. Reaction R01068 (K6959_15295), as in step 7 of module M00003.
5) Glycerone phosphate <=> D-Glyceraldehyde 3-phosphate. Reaction R01015 (tpiA), as in step 6 of module M00003.
6) D-Glyceraldehyde 3-phosphate <=> 3-Phospho-D-glyceroyl phosphate. Reaction R01061 (gap, K6959_12665), as in step 5 of module M00003. Alternatively: Reaction R01063 (K6959_12665), as in step 5 of module M00003.
7) 3-Phospho-D-glyceroyl phosphate <=> 3-Phospho-D-glycerate. Reaction R01512 (K6959_14460), as in step 4 of module M00003.
8) 3-Phospho-D-glycerate <=> 2-Phospho-D-glycerate. Reaction R01518 (K6959_10460, gpmI), as in step 3 of module M00003.
9) 2-Phospho-D-glycerate <=> Phosphoenolpyruvate. Reaction R00658 (eno), as in step 2 of module M00003.
10) Phosphoenolpyruvate <=> Pyruvate. ATP + Pyruvate <=> ADP + Phosphoenolpyruvate (R00200, EC 2.7.1.40). Catalysed by pyruvate kinase: pyk (K6959_12745).

## Methionine biosynthesis, aspartate => homoserine => methionine (module M00017, partly present)
1) L-Aspartate <=> 4-Phospho-L-aspartate. ATP + L-Aspartate <=> ADP + 4-Phospho-L-aspartate (R00480, EC 2.7.2.4). Catalysed by aspartate kinase: dapG (K6959_06160), K6959_12470.
2) 4-Phospho-L-aspartate <=> L-Aspartate 4-semialdehyde. Reaction R02291.
